# Cardiolipin Biosynthesis CL(16:1(9Z)/22:6(4Z,7Z,10Z,13Z,16Z,19Z)/22:6(4Z,7Z,10Z,13Z,16Z,19Z)/20:4(5Z,8Z,11Z,14Z)) (SMP0093395, PW094416)

Organism: Rattus norvegicus
Category: Metabolic

## Description
Cardiolipin (CL) is an important component of the inner mitochondrial membrane where it constitutes about 20% of the total lipid composition. It is essential for the optimal function of numerous enzymes that are involved in mitochondrial energy metabolism (Wikipedia). Cardiolipin biosynthesis occurs mainly in the mitochondria, but there also exists an alternative synthesis route for CDP-diacylglycerol that takes place in the endoplasmic reticulum. This second route may supplement this pathway. All membrane-localized enzymes are coloured dark green in the image. First, dihydroxyacetone phosphate (or glycerone phosphate) from glycolysis is used by the cytosolic enzyme glycerol-3-phosphate dehydrogenase [NAD(+)] to synthesize sn-glycerol 3-phosphate. Second, the mitochondrial outer membrane enzyme glycerol-3-phosphate acyltransferase esterifies an acyl-group to the sn-1 position of sn-glycerol 3-phosphate to form 1-acyl-sn-glycerol 3-phosphate (lysophosphatidic acid or LPA). Third, the enzyme 1-acyl-sn-glycerol-3-phosphate acyltransferase converts LPA into phosphatidic acid (PA or 1,2-diacyl-sn-glycerol 3-phosphate) by esterifying an acyl-group to the sn-2 position of the glycerol backbone. PA is then transferred to the inner mitochondrial membrane to continue cardiolipin synthesis. Fourth, magnesium-dependent phosphatidate cytidylyltransferase catalyzes the conversion of PA into CDP-diacylglycerol. Fifth, CDP-diacylglycerol--glycerol-3-phosphate 3-phosphatidyltransferase synthesizes phosphatidylglycerophosphate (PGP). Sixth, phosphatidylglycerophosphatase and protein-tyrosine phosphatase dephosphorylates PGP to form phosphatidylglycerol (PG). Last, cardiolipin synthase catalyzes the synthesis of cardiolipin by transferring a phosphatidyl group from a second CDP-diacylglycerol to PG. It requires a divalent metal cation cofactor.

## Reactions
1. NADH + Dihydroxyacetone phosphate + Hydrogen Ion => NAD + Glycerol 3-phosphate; catalyst: Glycerol-3-phosphate dehydrogenase [NAD(+)], cytoplasmic (Gpd1l)
2. Palmitoleyl-CoA + Glycerol 3-phosphate => Coenzyme A + LPA(16:1(9Z)/0:0); catalyst: Glycerol-3-phosphate acyltransferase 2, mitochondrial (Gpat2)
3. Docosahexaenoyl-CoA + LPA(16:1(9Z)/0:0) => Coenzyme A + PA(16:1(9Z)/22:6(4Z,7Z,10Z,13Z,16Z,19Z)); catalyst: 1-acylglycerol-3-phosphate O-acyltransferase 1
4. Transport: PA(16:1(9Z)/22:6(4Z,7Z,10Z,13Z,16Z,19Z)) [Mitochondrial Outer Membrane] => PA(16:1(9Z)/22:6(4Z,7Z,10Z,13Z,16Z,19Z)) [Mitochondrial Inner Membrane]
5. PA(16:1(9Z)/22:6(4Z,7Z,10Z,13Z,16Z,19Z)) + Cytidine triphosphate => CDP-DG(16:1(9Z)/22:6(4Z,7Z,10Z,13Z,16Z,19Z)) + Pyrophosphate; catalyst: Phosphatidate cytidylyltransferase (Cds2); EC 2.7.7.41
6. CDP-DG(16:1(9Z)/22:6(4Z,7Z,10Z,13Z,16Z,19Z)) + Glycerol 3-phosphate => PGP(16:1(9Z)/22:6(4Z,7Z,10Z,13Z,16Z,19Z)) + Cytidine monophosphate; catalyst: CDP-diacylglycerol--glycerol-3-phosphate 3-phosphatidyltransferase (Pgs1); EC 2.7.8.5
7. PGP(16:1(9Z)/22:6(4Z,7Z,10Z,13Z,16Z,19Z)) + Water => PG(16:1(9Z)/22:6(4Z,7Z,10Z,13Z,16Z,19Z)) + Phosphate; catalyst: Phosphatidylglycerophosphatase and protein-tyrosine phosphatase 1 (Ptpmt1)
8. PG(16:1(9Z)/22:6(4Z,7Z,10Z,13Z,16Z,19Z)) + CDP-DG(22:6(4Z,7Z,10Z,13Z,16Z,19Z)/20:4(5Z,8Z,11Z,14Z)) => CL(16:1(9Z)/22:6(4Z,7Z,10Z,13Z,16Z,19Z)/22:6(4Z,7Z,10Z,13Z,16Z,19Z)/20:4(5Z,8Z,11Z,14Z)) + Cytidine monophosphate; catalyst: Cardiolipin synthase (CMP-forming) (Crls1)

## Linked pathways
Glycolysis via Dihydroxyacetone phosphate

## Proteins
Phosphatidate cytidylyltransferase (Cds2, G3V8W2); Phosphatidylglycerophosphatase and protein-tyrosine phosphatase 1 (Ptpmt1, G3V7B6); CDP-diacylglycerol--glycerol-3-phosphate 3-phosphatidyltransferase (Pgs1, D4A5W8); Cardiolipin synthase (CMP-forming) (Crls1, Q5U2V5); Glycerol-3-phosphate dehydrogenase [NAD(+)] (Gpd1l, D3ZAP9); Glycerol-3-phosphate acyltransferase 2, mitochondrial (Gpat2, D3ZI76); 1-acylglycerol-3-phosphate O-acyltransferase 1

## Metabolites
CDP-DG(16:1(9Z)/22:6(4Z,7Z,10Z,13Z,16Z,19Z)); CDP-DG(22:6(4Z,7Z,10Z,13Z,16Z,19Z)/20:4(5Z,8Z,11Z,14Z)); CL(16:1(9Z)/22:6(4Z,7Z,10Z,13Z,16Z,19Z)/22:6(4Z,7Z,10Z,13Z,16Z,19Z)/20:4(5Z,8Z,11Z,14Z)); Coenzyme A; Cytidine monophosphate; Cytidine triphosphate; Dihydroxyacetone phosphate; Docosahexaenoyl-CoA; Glycerol 3-phosphate; Hydrogen Ion; LPA(16:1(9Z)/0:0); NAD; NADH; PA(16:1(9Z)/22:6(4Z,7Z,10Z,13Z,16Z,19Z)); PG(16:1(9Z)/22:6(4Z,7Z,10Z,13Z,16Z,19Z)); PGP(16:1(9Z)/22:6(4Z,7Z,10Z,13Z,16Z,19Z)); Palmitoleyl-CoA; Phosphate; Pyrophosphate; Water